A KEGG organism pathway
Organism: Tumebacillus avium (Prokaryotes > Bacteria > Bacilli > Tumebacillus)
Derived from the reference map by orthology, which does not show that the pathway is active here.

[Reactions]
Sulfate => Adenylyl sulfate. ATP + Sulfate <=> Diphosphate + Adenylyl sulfate (R00529, EC 2.7.7.4). Catalysed by sulfate adenylyltransferase: CBW65_04480.
3'-Phosphoadenylyl sulfate => Sulfite. Thioredoxin + 3'-Phosphoadenylyl sulfate <=> Thioredoxin disulfide + Sulfite + Adenosine 3',5'-bisphosphate (R02021, EC 1.8.4.8). Catalysed by phosphoadenosine phosphosulfate reductase: CBW65_04490.
Hydrogen sulfide => L-Cysteine. O-Acetyl-L-serine + Hydrogen sulfide <=> L-Cysteine + Acetate (R00897, EC 2.5.1.47). Catalysed by cysteine synthase: CBW65_07890, CBW65_20470.

Name of this pathway: Sulfur cycle - Tumebacillus avium
KEGG pathway tum01320
Class: Pathway map

[Modules complete in this genome]
Cysteine biosynthesis, serine => cysteine (M00021)
